iCHO_K1_published (KontoravdiLab/Bilevel-strain-design): UBIQUINONE SYNTHESIS
Organism: an organism or community that the file does not name
14 reactions and 4 genes.

- 2-decaprenyl-5-hydroxy-6-methoxy-3-methyl-1,4-benzoquinone + S-Adenosyl-L-methionine -> S-Adenosyl-L-homocysteine + proton + ubiquinone-10 in the mitochondria. methyltransferase COQ3, encoded by 100763494.
- 2-Decaprenyl-6-methoxyphenol + O2 -> 2-decaprenyl-6-methoxy-1,4-benzoquinone + H2O in the mitochondria. Ubiquinone biosynthesis monooxgenase COQ6, encoded by 100751162.
- 2-decaprenyl-6-methoxy-1,4-benzoquinone + S-Adenosyl-L-methionine -> 2-decaprenyl-6-methoxy-3-methyl-1,4-benzoquinone + S-Adenosyl-L-homocysteine + proton in the mitochondria. Ubiquinone biosynthesis methyltransferase COQ5, no gene assigned.
- 2-decaprenyl-6-methoxy-3-methyl-1,4-benzoquinone + proton + NADPH(-4) + O2 -> 2-decaprenyl-5-hydroxy-6-methoxy-3-methyl-1,4-benzoquinone + H2O + NADP(-3) in the mitochondria. Ubiquinone biosynthesis COQ7, encoded by 100762279.
- 3-decaprenyl-4,5-dihydroxybenzoate + S-Adenosyl-L-methionine -> 3-decaprenyl-4-hydroxy-5-methoxybenzoate + S-Adenosyl-L-homocysteine + proton in the mitochondria. dihydroxydecaprenylbenzoate methyltransferase, encoded by 100763494.
- 3-decaprenyl-4-hydroxy-5-methoxybenzoate + proton -> 2-Decaprenyl-6-methoxyphenol + CO2 in the mitochondria. 3-Decaprenyl-4-hydroxy-5-methoxybenzoate decarboxylation (EC 4.1.1), no gene assigned.
- 4-hydroxybenzoate + all trans Decaprenyl diphosphate -> 3-Decaprenyl-4-hydroxybenzoate + Diphosphate(3-) in the mitochondria. Hydroxybenzoate Decaprenyltransferase (EC 2.5.1.39), encoded by 100755903.
- 3-Decaprenyl-4-hydroxybenzoate + proton + NADH(2-) + O2 -> 3-decaprenyl-4,5-dihydroxybenzoate + H2O + NAD(1-) in the mitochondria. Hydroxylation of 3-Decaprenyl-4-hydroxybenzoate (NADH), no gene assigned.
- Coenzyme A + 4-coumaroyl-CoA(4-) + H2O + NAD(1-) -> 4-hydroxybenzoyl-CoA + Acetyl-CoA + proton + NADH(2-) in the mitochondria. 4-hydroxybenzoyl-CoA formation, no gene assigned.
- 4-hydroxybenzoyl-CoA + H2O -> 4-hydroxybenzoate + Coenzyme A + proton in the mitochondria. 4-hydroxybenzoate formation (EC 3.1.2.23), no gene assigned.
- 3-(4-hydroxyphenyl)pyruvate + proton + NADH(2-) -> 3-(4-hydroxyphenyl)lactate + NAD(1-) in the mitochondria. 3-(4-hydroxyphenyl-)lactate formation (EC 1.1.1.222, 1.1.1.237), no gene assigned.
- 3-(4-hydroxyphenyl)lactate -> trans-4-coumarate + H2O in the mitochondria. 4-hydroxycinnamate formation (EC 4.2.1.-), no gene assigned.
- trans-4-coumarate + ATP(4-) + Coenzyme A -> AMP(2-) + 4-coumaroyl-CoA(4-) + Diphosphate(3-) in the mitochondria. p-coumaroyl-CoA formation (EC 6.2.1.12), no gene assigned.
- 3-Decaprenyl-4-hydroxybenzoate + proton + NADPH(-4) + O2 -> 3-decaprenyl-4,5-dihydroxybenzoate + H2O + NADP(-3) in the mitochondria. Hydroxylation of 3-Decaprenyl-4-hydroxybenzoate (NADPH), no gene assigned.

Genes: 100763494, 100751162, 100762279, 100755903